One subsystem of EMBL GEMs Vagococcus fluvialis bH819, a genome-scale metabolic model of Vagococcus fluvialis bH819: 5 reactions and 3 genes.
The model file names no subsystems; reactions are grouped by the subsystem or pathway that their identifiers have in BiGG, VMH, KEGG or MetaCyc, so a group may be only a fragment of its pathway.

1. Murein polymerizing transglycosylase
   2 Undecaprenyl-diphospho-N-acetylmuramoyl-(N-acetylglucosamine)-L-ala-D-glu-meso-2,6-diaminopimeloyl-D-ala-D-ala [cytosol] => 2 H+ [cytosol] + 2 Undecaprenyl diphosphate [cytosol] + Two linked disacharide pentapeptide murein units (uncrosslinked, middle of chain) [periplasm]
   Genes: WP_086951003.1 or WP_086951286.1

2. Murein D,D-carboxypeptidase (murein5p5p) (periplasm), EC 3.4.16.4
   H2O + Two linked disacharide pentapeptide murein units (uncrosslinked, middle of chain) => D-Alanine + Two linked disacharide pentapeptide and tetrapeptide murein units (uncrosslinked, middle of chain)  (periplasm)
   Genes: WP_086952585.1

3. Murein D,D-carboxypeptidase (murein5p4p) (periplasm), EC 3.4.16.4
   H2O + Two linked disacharide pentapeptide and tetrapeptide murein units (uncrosslinked, middle of chain) => D-Alanine + Two linked disacharide tetrapeptide murein units (uncrosslinked, middle of chain)  (periplasm)
   Genes: WP_086952585.1

4. Murein L,D-carboxypeptidase (murein4p4p) (periplasm), EC 3.4.17.13
   H2O + Two linked disacharide tetrapeptide murein units (uncrosslinked, middle of chain) => D-Alanine + Two linked disacharide tetrapeptide and tripeptide murein units (uncrosslinked, middle of chain)  (periplasm)

5. Murein L,D-carboxypeptidase (murein4p3p) (periplasm), EC 3.4.17.13
   H2O + Two linked disacharide tetrapeptide and tripeptide murein units (uncrosslinked, middle of chain) => D-Alanine + Two linked disacharide tripeptide murein units (uncrosslinked, middle of chain)  (periplasm)

Subsystem: Murein Biosynthesis